A KEGG organism pathway
Organism: Borreliella burgdorferi CA382 (Prokaryotes > Bacteria > Spirochaetota > Borreliella)
The steps and any description are KEGG's general ones. This genome's genes are matched to them by orthology.

[Reactions]
- D-Glucose 1-phosphate <=> D-Glucose 6-phosphate (R08639, EC 5.4.2.2). Catalysed by phosphoglucomutase: L144_00025.
- 1D-myo-Inositol 3-phosphate => myo-Inositol. 1D-myo-Inositol 3-phosphate + H2O <=> myo-Inositol + Orthophosphate (R01187, EC 3.1.3.25). Catalysed by myo-inositol-1(or 4)-monophosphatase: L144_02555.

This pathway is Streptomycin biosynthesis - Borreliella burgdorferi CA382.
KEGG pathway bbur00521
Class: Metabolism > Biosynthesis of other secondary metabolites
